Lactobacillus rhamnosus strain L156.4 (Tjmoutinho/Lactobacillus): Pyruvate metabolism
Organism: Lacticaseibacillus rhamnosus
10 reactions and 19 genes.
The model file names no subsystems; reactions are grouped by the subsystem or pathway that their identifiers have in BiGG, VMH, KEGG or MetaCyc, so a group may be only a fragment of its pathway.

reaction | equation | compartment | EC | gene rule | PMID
rxn00146_c: (R)-Lactate:ferricytochrome-c 2-oxidoreductase | 2 Cytochrome c3+ + D-Lactate <=> Pyruvate + 2 H+ + 2 Cytochrome c2+ | cytosol | 1.1.2.4 | 47715_._248_._peg_._1966 or 47715_._248_._peg_._2341 | -
rxn00152_c: Pyruvate:oxygen 2-oxidoreductase (phosphorylating) | O2 + Phosphate + Pyruvate + H+ => CO2 + H2O2 + Acetylphosphate | cytosol | 1.2.3.3 | 47715_._248_._peg_._1580 or 47715_._248_._peg_._1949 | -
rxn00500_c: (R)-Lactate:NAD+ oxidoreductase | NAD + D-Lactate <=> NADH + Pyruvate + H+ | cytosol | 1.1.1.28 | (47715_._248_._peg_._1966 or 47715_._248_._peg_._2341) or (47715_._248_._peg_._1966 or 47715_._248_._peg_._2341) | -
rxn00145_c: (S)-Lactate:ferricytochrome-c 2-oxidoreductase | 2 Cytochrome c3+ + L-Lactate <=> Pyruvate + 2 H+ + 2 Cytochrome c2+ | cytosol | 1.1.2.3 | 47715_._248_._peg_._1047 or 47715_._248_._peg_._2486 or 47715_._248_._peg_._2600 or 47715_._248_._peg_._282 | -
rxn00151_c: ATP:pyruvate,phosphate phosphotransferase | ATP + Phosphate + Pyruvate <=> PPi + AMP + Phosphoenolpyruvate + 2 H+ | cytosol | 2.7.9.1 | 47715_._248_._peg_._2160 | -
rxn00157_c: Acetyl-CoA:formate C-acetyltransferase | Acetyl-CoA + Formate <=> CoA + Pyruvate | cytosol | 2.3.1.54 | 47715_._248_._peg_._1152 or 47715_._248_._peg_._1153 | -
rxn00162_c: oxaloacetate carboxy-lyase (pyruvate-forming) | Oxaloacetate + H+ => CO2 + Pyruvate | cytosol | 1.1.1.38, 1.1.1.40, 4.1.1.112 | 47715_._248_._peg_._1659 or 47715_._248_._peg_._1668 or 47715_._248_._peg_._1667 or 47715_._248_._peg_._1230 | -
rxn00159_c: (S)-malate:NAD+ oxidoreductase (decarboxylating) | NAD + L-Malate => NADH + CO2 + Pyruvate | cytosol | 1.1.1.38, 1.1.1.39 | 47715_._248_._peg_._412 | -
rxn00161_c: (S)-Malate:NADP+ oxidoreductase(oxaloacetate-decarboxylating) | NADP + L-Malate => NADPH + CO2 + Pyruvate | cytosol | 1.1.1.40 | 47715_._248_._peg_._2920 | -
rxn00542_c: (S)-lactate acetaldehyde-lyase (formate-forming) | L-Lactate <=> Formate + Acetaldehyde | cytosol | 4.1.2.36 | 47715_._248_._peg_._12 or 47715_._248_._peg_._34 | -

Genes: 47715_._248_._peg_._1580, 47715_._248_._peg_._1949, 47715_._248_._peg_._1966, 47715_._248_._peg_._2341, 47715_._248_._peg_._1659, 47715_._248_._peg_._1668, 47715_._248_._peg_._1667, 47715_._248_._peg_._1230, 47715_._248_._peg_._1047, 47715_._248_._peg_._2486, 47715_._248_._peg_._2600, 47715_._248_._peg_._282, 47715_._248_._peg_._2160, 47715_._248_._peg_._412, 47715_._248_._peg_._2920, 47715_._248_._peg_._12, 47715_._248_._peg_._34, 47715_._248_._peg_._1152, 47715_._248_._peg_._1153